N-glycan degradation in Pseudomonas aeruginosa UCBPP PA14
Subsystem of AGORA2 Pseudomonas aeruginosa UCBPP PA14, a genome-scale metabolic model of Pseudomonas aeruginosa UCBPP PA14, version 2.01. It holds 5 reactions and 4 genes.
Reactions are grouped by the subsystem they have in other AGORA2 strains.

- CMP-N-acetyl-beta-neuraminate(2-) + alpha-N-acetylneuraminosyl-(2->3)-beta-D-galactosyl-(1->4)-beta-D-glucosylceramide(1-) ⇌ CMP + GD3 + H+ in the cytoplasm. CMP-N-acetylneuraminate:alpha-N-acetylneuraminyl-2,3-beta-D-galactoside alpha-2,8-N-acetylneuraminyltransferase, encoded by PA14_RS04675.
- alpha-N-Acetylneuraminyl-2,3-beta-D-galactosyl-R + CMP-N-acetyl-beta-neuraminate(2-) ⇌ alpha-N-Acetylneuraminyl-2,8-alpha-N-acetylneuraminyl-2,3-beta-D- galactosyl-R + CMP + H+ in the cytoplasm. CMP-N-acetylneuraminate:alpha-N-acetylneuraminyl-2,3-beta-D-galactoside alpha-2,8-N-acetylneuraminyltransferase, encoded by PA14_RS04675.
- N-acetylneuraminate + GT1b ⇌ GQ1 + H2O in the cytoplasm. Acylneuraminyl hydrolase, encoded by WP_003087736.1.
- N-acetylneuraminate + D-galactosyl-N-acylsphingosine + H+ ⇌ N-Acetylneuraminyl-Galactosylceramide + H2O in the cytoplasm. Acylneuraminyl hydrolase, encoded by WP_003087736.1.
- D-Galactosyl-1,4-beta-D-glucosyl-R + UDP-D-galactose(2-) ⇌ D-Galactosyl-1,3-beta-D-galactosyl-1,4-beta-D-glucosyl-R + H+ + UDP in the cytoplasm. UDP-alpha-D-galactose:D-galactosyl-(1->4)-beta-D-glucosyl-R 3-beta-galactosyltransferase, encoded by WP_003109334.1 or PA14_RS06910.